One subsystem of Model Exported from COBRA Toolbox (emilpaulitz/PCM), a genome-scale metabolic model of an organism or community that the file does not name: 9 reactions and 7 genes.

1. coproporphyrinogen III oxidase d0, EC 1.3.3.3
   O2, oxygen + 2 H+, proton + Coproporphyrinogen_III + 0.639149 prot_G00157 -> 2 H2O, water + Protoporphyrinogen_IX + 2 CO2, carbon dioxide  (chloroplast)
   Genes: ATSah_0_1G12380

2. protoporphyrinogen-IX:oxygen oxidoreductase, EC 1.3.3.4
   3 O2, oxygen + Protoporphyrinogen_IX + 2.22218 prot_G00992 -> 3 Hydrogen peroxide + Protoporphyrin  (chloroplast)
   Genes: ATSah_0_4G12560

3. protoheme ferro-lyase (protoporphyrin-forming), EC 4.98.1.1
   Protoporphyrin + Fe2+ + 183.091 prot_O04921 -> Heme + 2 H+, proton  (chloroplast)
   Genes: At2g30390

4. protoheme ferro-lyase (protoporphyrin-forming) (reversible), EC 4.98.1.1
   Heme + 2 H+, proton + 0.0271164 prot_O04921 -> Protoporphyrin + Fe2+  (chloroplast)
   Genes: At2g30390

5. protoheme ferro-lyase (protoporphyrin-forming), EC 4.98.1.1
   Protoporphyrin + Fe2+ + 40.071 prot_P42043 -> Heme + 2 H+, proton  (chloroplast)
   Genes: At5g26030

6. protoheme ferro-lyase (protoporphyrin-forming) (reversible), EC 4.98.1.1
   Heme + 2 H+, proton + 0.02492 prot_P42043 -> Protoporphyrin + Fe2+  (chloroplast)
   Genes: At5g26030

7. coproporphyrinogen III oxidase d0, EC 1.3.3.3
   O2, oxygen + 2 H+, proton + Coproporphyrinogen_III + 0.593437 prot_G01141 -> 2 H2O, water + Protoporphyrinogen_IX + 2 CO2, carbon dioxide  (chloroplast)
   Genes: ATSah_0_4G14150

8. uroporphyrinogen III decarboxylase d0, EC 4.1.1.37
   4 H+, proton + Uroporphyrinogen_III + 31.9444 prot_G00591 -> Coproporphyrinogen_III + 4 CO2, carbon dioxide  (chloroplast)
   Genes: ATSah_0_2G40640

9. uroporphyrinogen III decarboxylase d0, EC 4.1.1.37
   4 H+, proton + Uroporphyrinogen_III + 33.8941 prot_G00720 -> Coproporphyrinogen_III + 4 CO2, carbon dioxide  (chloroplast)
   Genes: ATSah_0_3G24020

Subsystem: MetaCyc:heme b biosynthesis I (aerobic)